# Cardiolipin Biosynthesis CL(18:0/22:6(4Z,7Z,10Z,13Z,16Z,19Z)/22:5(7Z,10Z,13Z,16Z,19Z)/14:0) (SMP0213775)

Organism: Homo sapiens
Category: Metabolite Pathway / Metabolic

## Description
Cardiolipin (CL) is an important component of the inner mitochondrial membrane where it constitutes about 20% of the total lipid composition. It is essential for the optimal function of numerous enzymes that are involved in mitochondrial energy metabolism (Wikipedia). Cardiolipin biosynthesis occurs mainly in the mitochondria, but there also exists an alternative synthesis route for CDP-diacylglycerol that takes place in the endoplasmic reticulum. This second route may supplement this pathway. All membrane-localized enzymes are coloured dark green in the image. First, dihydroxyacetone phosphate (or glycerone phosphate) from glycolysis is used by the cytosolic enzyme glycerol-3-phosphate dehydrogenase [NAD(+)] to synthesize sn-glycerol 3-phosphate. Second, the mitochondrial outer membrane enzyme glycerol-3-phosphate acyltransferase esterifies an acyl-group to the sn-1 position of sn-glycerol 3-phosphate to form 1-acyl-sn-glycerol 3-phosphate (lysophosphatidic acid or LPA). Third, the enzyme 1-acyl-sn-glycerol-3-phosphate acyltransferase converts LPA into phosphatidic acid (PA or 1,2-diacyl-sn-glycerol 3-phosphate) by esterifying an acyl-group to the sn-2 position of the glycerol backbone. PA is then transferred to the inner mitochondrial membrane to continue cardiolipin synthesis. Fourth, magnesium-dependent phosphatidate cytidylyltransferase catalyzes the conversion of PA into CDP-diacylglycerol. Fifth, CDP-diacylglycerol--glycerol-3-phosphate 3-phosphatidyltransferase synthesizes phosphatidylglycerophosphate (PGP). Sixth, phosphatidylglycerophosphatase and protein-tyrosine phosphatase dephosphorylates PGP to form phosphatidylglycerol (PG). Last, cardiolipin synthase catalyzes the synthesis of cardiolipin by transferring a phosphatidyl group from a second CDP-diacylglycerol to PG. It requires a divalent metal cation cofactor.

## Reactions among these elements
1. Dihydroxyacetone phosphate + NADH => Glycerol 3-phosphate + NAD; enzyme: Glycerol-3-phosphate dehydrogenase [NAD(+)], cytoplasmic (GPD1)
2. LysoPA(18:0/0:0) + Docosahexaenoyl-CoA => PA(18:0/22:6(4Z,7Z,10Z,13Z,16Z,19Z)) + Coenzyme A; enzyme: 1-Acyl-sn-glycerol-3-phosphate acyltransferase epsilon (AGPAT5)
3. Cytidine triphosphate + PA(18:0/22:6(4Z,7Z,10Z,13Z,16Z,19Z)) => Pyrophosphate + CDP-DG(18:0/22:6(4Z,7Z,10Z,13Z,16Z,19Z)); enzyme: Phosphatidate cytidylyltransferase 2 (CDS2)
4. CDP-DG(18:0/22:6(4Z,7Z,10Z,13Z,16Z,19Z)) + Glycerol 3-phosphate => PGP(18:0/22:6(4Z,7Z,10Z,13Z,16Z,19Z)) + Cytidine monophosphate; enzyme: CDP-diacylglycerol--glycerol-3-phosphate 3-phosphatidyltransferase, mitochondrial (PGS1)

## Proteins
Glycerol-3-phosphate dehydrogenase [NAD(+)], cytoplasmic (GPD1, P21695); 1-Acyl-sn-glycerol-3-phosphate acyltransferase epsilon (AGPAT5, Q9NUQ2); Phosphatidate cytidylyltransferase 2 (CDS2, O95674); CDP-diacylglycerol--glycerol-3-phosphate 3-phosphatidyltransferase, mitochondrial (PGS1, Q32NB8); Phosphatidylglycerophosphatase and protein-tyrosine phosphatase 1 (PTPMT1, Q8WUK0); Cardiolipin synthase (CRLS1, Q9UJA2); Glycerol-3-phosphate acyltransferase

## Genes in the diagram
GPAM

## Metabolites
CDP-DG(18:0/22:6(4Z,7Z,10Z,13Z,16Z,19Z)); Coenzyme A; Cytidine monophosphate; Cytidine triphosphate; Dihydroxyacetone phosphate; Docosahexaenoyl-CoA; Glycerol 3-phosphate; Heptadecanoyl-CoA; Hydrogen Ion; LysoPA(18:0/0:0); NAD; NADH; PA(18:0/22:6(4Z,7Z,10Z,13Z,16Z,19Z)); PG(16:0/16:0); PGP(18:0/22:6(4Z,7Z,10Z,13Z,16Z,19Z)); Phosphate; Pyrophosphate; Water

## References
PMID 16678169, PMID 21173190, PMID 22409430, PMID 16460752, PMID 24549054, PMID 7772607, PMID 14702039, PMID 17974005